3,6-anhydro-alpha-L-galactopyranose degradation in an organism or community that the file does not name
Subsystem of bsubtilis (hollowjellyfish0405/GEM-Analysis-gapseq-AlphaGEM-Zebrafish), a genome-scale metabolic model of an organism or community that the file does not name. It holds 6 reactions and 4 genes.

1. ATP:2-dehydro-3-deoxy-D-gluconate 6-phosphotransferase, EC 2.7.1.178, 2.7.1.45
   ATP + 2-keto-3-deoxygluconate -> H+ + ADP + 2-Keto-3-deoxy-6-phosphogluconate  (cytosol)
   Genes: sp_P50845_P50845

2. 2-dehydro-3-deoxy-D-gluconate-6-phosphate D-glyceraldehyde-3-phosphate-lyase, EC 4.1.2.55, 4.1.2.14
   2-Keto-3-deoxy-6-phosphogluconate <-> Pyruvate + Glyceraldehyde3-phosphate  (cytosol)
   Genes: sp_P50846_P50846

3. 2-dehydro-3-deoxy-D-galactonate-6-phosphate D-glyceraldehyde-3-phosphate-lyase (pyruvate-forming), EC 4.1.2.55, 4.1.2.14
   2-Dehydro-3-deoxy-D-galactonate 6-phosphate <-> Pyruvate + Glyceraldehyde3-phosphate  (cytosol)
   Genes: sp_P50846_P50846

4. D-4-Hydroxy-2-oxoglutarate glyoxylate-lyase, EC 4.1.2.55, 4.1.2.14
   (2R)-2-hydroxy-4-oxopentanedioate <-> Pyruvate + Glyoxalate  (cytosol)
   Genes: sp_Q9KWU4_Q9KWU4 or sp_P50846_P50846

5. 2-Dehydro-3-deoxy-D-gluconate:NAD+ 5-oxidoreductase, EC 1.1.1.125
   NAD + 2-keto-3-deoxygluconate <-> H+ + NADH + 2,5-Diketo-3-deoxy-D-gluconate  (cytosol)
   Genes: sp_P50842_P50842

6. ATP:2-dehydro-3-deoxy-D-gluconate 6-phosphotransferase, EC 2.7.1.178, 2.7.1.45
   ATP + 2-keto-3-deoxygluconate -> H+ + ADP + 2-Dehydro-3-deoxy-D-galactonate 6-phosphate  (cytosol)
   Genes: sp_P50845_P50845

Genes: sp_P50846_P50846, sp_P50845_P50845, sp_P50842_P50842, sp_Q9KWU4_Q9KWU4